# Cardiolipin Biosynthesis CL(15:1(11Z)/15:1(11Z)/16:0/22:1(9Z)) (SMP0010977, PW011835)

Organism: Saccharomyces cerevisiae
Category: Metabolic

## Description
The biosynthesis of cardiolipin (CL) begins in the endoplasmic reticulum. Glycerone phosphate interacts with an NADPH resulting in the release of NADP and glycerol 3-phosphate. Glycerol 3-phosphate reacts with glycerol-3-phosphate O-acyltransferase resulting in the release of 1-acyl-sn-glycerol 3-phosphate (lysophosphatidic acid or LysoPA). The resulting compound reacts with an acyl-CoA via lysophosphatidate acyltransferase, resulting in the release of a phosphatidic acid (PA or 1,2-diacyl-sn-glycerol 3-phosphate). Phosphatidic acid is transported to the mitochondrial outer membrane. Once in, it gets transported into the mitochondrial inner membrane. The phosphatidic acid reacts with cytidine triphosphate through a phosphatidate cytidyltransferase resulting in the release of a CDP-diacylglycerol (CDP-DG). The resulting compound reacts with a glycerol 3-phosphate through a CDP-diacylglycerol-glycerol-3-phosphate 3-phosphatidyltransferase resulting in the release of cytidine monophosphate and phosphatidylglycerophosphate (PGP). PGP reacts with phosphatidylglycerophosphatase GEP4 resulting in the release of phosphatidylglycerol (PG). PG reacts with a CDP-DG through a cardiolipin synthase resulting in the release of CL and cytidine monophosphate. Cardiolipin remodelling begins with the removal of an acyl chain to form 1-monolysocardiolipin (1-MLCL) via the lipase Cld1p. This is followed by the enzyme Taz1p transferring an acyl chain from a phospholipid (e.g. phosphatidylcholine) to reform cardiolipin.

## Reactions and transport
1. Hydrogen Ion + Glycerone phosphate + NADPH => NADP + Glycerol 3-phosphate
2. (2E)-Hexadecenoyl-CoA + Glycerol 3-phosphate => Coenzyme A + 1-palmitoylglycerol 3-phosphate; enzyme: Glycerol-3-phosphate O-acyltransferase (GPT2, SCT1)
3. Palmityl-CoA + 1-palmitoylglycerol 3-phosphate => Coenzyme A + PA(15:1(11Z)/15:1(11Z)); enzyme: oleoyl-CoA: lysophosphatidate acyltransferase (LOA1, ALE1, TGL4, SLC1, TGL5)
4. Transport: PA(15:1(11Z)/15:1(11Z)) [Mitochondrial Outer Membrane] => PA(15:1(11Z)/15:1(11Z)) [Inner Membrane]; transporter: Ups1/Mdm35p heterodimer (UPS1, MDM35)
5. Transport: PA(15:1(11Z)/15:1(11Z)) [Endoplasmic Reticulum] => PA(15:1(11Z)/15:1(11Z)) [Mitochondrial Outer Membrane]; transporter: ERMES COMPLEX (MMM1, MDM12, MDM10, MDM34)
6. Cytidine triphosphate + PA(15:1(11Z)/15:1(11Z)) + Hydrogen Ion => CDP-DG(15:1(11Z)/15:1(11Z)) + Pyrophosphate; enzyme: Phosphatidate cytidylyltransferase (CDS1, TAM41); EC 2.7.7.41
7. CDP-DG(15:1(11Z)/15:1(11Z)) + Glycerol 3-phosphate => Cytidine monophosphate + Hydrogen Ion + PGP(15:1(11Z)/15:1(11Z)); enzyme: CDP-diacylglycerol--glycerol-3-phosphate 3-phosphatidyltransferase (PGS1); EC 2.7.8.5
8. Water + PGP(15:1(11Z)/15:1(11Z)) => PG(15:1(11Z)/15:1(11Z)) + Phosphate; enzyme: Phosphatidylglycerophosphatase GEP4, mitochondrial (GEP4); EC 3.1.3.27
9. PG(15:1(11Z)/15:1(11Z)) + CDP-DG(16:0/22:1(9Z)) => Cytidine monophosphate + Hydrogen Ion + CL(15:1(11Z)/15:1(11Z)/16:0/22:1(9Z)); enzyme: Cardiolipin synthase (CMP-forming) (CRD1); EC 2.7.8.41
10. CL(15:1(11Z)/15:1(11Z)/16:0/22:1(9Z)) => CL(15:1(11Z)/15:1(11Z)/16:0/22:1(9Z)) (the change is not specified)
11. CL(15:1(11Z)/15:1(11Z)/16:0/22:1(9Z)) => 1-MLCL(0:0/16:0/16:0/16:0); enzyme: lipase Cldp1 (CENPK1137D_3078)
12. 1-MLCL(0:0/16:0/16:0/16:0) => 2-MLCL(16:0/16:0/16:0/0:0)
13. 2-MLCL(16:0/16:0/16:0/0:0) => 2-MLCL(16:0/16:0/16:0/0:0) (the change is not specified)
14. 2-MLCL(16:0/16:0/16:0/0:0) => CL(15:1(11Z)/15:1(11Z)/16:0/22:1(9Z)); enzyme: transacylase Taz1p (CENPK1137D_1833)

## Proteins
Glycerol-3-phosphate O-acyltransferase 2 (GPT2, P36148); Glycerol-3-phosphate O-acyltransferase 1 (SCT1, P32784); acyl-CoA:lyso-phospholipid acyltransferase (ALE1, Q08548); Probable 1-acyl-sn-glycerol-3-phosphate acyltransferase (SLC1, P33333); Lipase 4 (TGL4, P36165); Lysophosphatidic acid:oleoyl-CoA acyltransferase 1 (LOA1, Q06508); Lipase 5 (TGL5, Q12043); CDP-diacylglycerol--glycerol-3-phosphate 3-phosphatidyltransferase (PGS1, P25578); Phosphatidate cytidylyltransferase, mitochondrial (TAM41, P53230); Phosphatidylglycerophosphatase GEP4, mitochondrial (GEP4, P38812); Protein UPS1, mitochondrial (UPS1, Q05776); Mitochondrial distribution and morphology protein 34 (MDM34, P53083); Phosphatidate cytidylyltransferase (CDS1, P38221); Mitochondrial distribution and morphology protein 35 (MDM35, O60200); Maintenance of mitochondrial morphology protein 1 (MMM1, P41800); Mitochondrial distribution and morphology protein 10 (MDM10, P18409); Mitochondrial distribution and morphology protein 12 (MDM12, Q92328); Cardiolipin synthase (CMP-forming) (CRD1, Q07560); lipase Cldp1 (CENPK1137D_3078, N1P9W4); transacylase Taz1p (CENPK1137D_1833, N1NWI7)

## Metabolites
(2E)-Hexadecenoyl-CoA; 1-MLCL(0:0/16:0/16:0/16:0); 1-palmitoylglycerol 3-phosphate; 2-MLCL(16:0/16:0/16:0/0:0); CDP-DG(15:1(11Z)/15:1(11Z)); CDP-DG(16:0/22:1(9Z)); CL(15:1(11Z)/15:1(11Z)/16:0/22:1(9Z)); Coenzyme A; Cytidine monophosphate; Cytidine triphosphate; Glycerol 3-phosphate; Glycerone phosphate; Hydrogen Ion; NADP; NADPH; PA(15:1(11Z)/15:1(11Z)); PG(15:1(11Z)/15:1(11Z)); PGP(15:1(11Z)/15:1(11Z)); Palmityl-CoA; Phosphate; Pyrophosphate; Water